Thiamine metabolism in Plasmodium falciparum 3D7
Subsystem of pfal_Ook (Chenmengpin/computational-biology), a genome-scale metabolic model of Plasmodium falciparum 3D7. It holds 3 reactions and 5 genes.

1. transketolase, EC 2.2.1.1
   alpha-D-Ribose5-phosphate + D-Xylulose5-phosphate ⇌ Glyceraldehyde3-phosphate + Sedoheptulose7-phosphate  (cytosol)
   Genes: TK [PF3D7_0610800]

2. transketolase, EC 2.2.1.1
   D-Erythrose4-phosphate + D-Xylulose5-phosphate ⇌ D-Fructose6-phosphate + Glyceraldehyde3-phosphate  (cytosol)
   Genes: TK [PF3D7_0610800]

3. Pyruvate-dehydrogenase like reaction
   CoenzymeA + Nicotinamideadeninedinucleotide + Pyruvate → Acetyl-CoA + CO2 + Nicotinamideadeninedinucleotide-reduced  (mitochondria)
   Genes: BCKDHB [PF3D7_0504600] and LPD1 [PF3D7_1232200] and BCKDH-E2 [PF3D7_0303700] and BCKDHA [PF3D7_1312600]